ecoli (jotech/gapseq): beta-1,4-D-mannosyl-N-acetyl-D-glucosamine degradation
Organism: an organism or community that the file does not name
3 reactions and 3 genes.

reaction | equation | compartment | EC | gene rule | PMID
rxn00559_c0: D-mannose-6-phosphate aldose-ketose-isomerase | D-mannose-6-phosphate <=> D-fructose-6-phosphate | cytosol | 5.3.1.8 | NP_416130.3 or NP_416553.1 | -
rxn01329_c0: D-Mannose 6-phosphate 1,6-phosphomutase | D-mannose-6-phosphate <=> D-Mannose1-phosphate | cytosol | 5.4.2.8 | NP_416552.1 | -
rxn15270_c0: D-mannose-6-phosphate aldose-ketose-isomerase | D-mannose-6-phosphate <=> 6-O-phosphonato-beta-D-fructofuranose | cytosol | 5.3.1.8 | NP_416130.3 or NP_416553.1 | -

Genes: NP_416130.3, NP_416553.1, NP_416552.1